Cysteine and methionine metabolism - Psychrobacter sp. KFRI-CH2-11
KEGG pathway psyk00270
Organism: Psychrobacter sp. KFRI-CH2-11 (Prokaryotes > Bacteria > other Gammaproteobacteria > Psychrobacter)
Projected from a reference pathway through KEGG orthologs, so not all of it need apply to this organism.
Class: Metabolism > Amino acid metabolism

## Methionine biosynthesis, aspartate => homoserine => methionine (module M00017, partly present)
(1) L-Aspartate => 4-Phospho-L-aspartate. ATP + L-Aspartate <=> ADP + 4-Phospho-L-aspartate (R00480, EC 2.7.2.4). Catalysed by aspartate kinase: AADH33_04270.
(2) 4-Phospho-L-aspartate => L-Aspartate 4-semialdehyde. L-Aspartate 4-semialdehyde + Orthophosphate + NADP+ <=> 4-Phospho-L-aspartate + NADPH + H+ (R02291, EC 1.2.1.11). Catalysed by aspartate-semialdehyde dehydrogenase: asd (AADH33_09095).
(3) L-Aspartate 4-semialdehyde <=> L-Homoserine. L-Homoserine + NAD+ <=> L-Aspartate 4-semialdehyde + NADH + H+ (R01773, EC 1.1.1.3). Catalysed by homoserine dehydrogenase: AADH33_11410. Alternatively: L-Homoserine + NADP+ <=> L-Aspartate 4-semialdehyde + NADPH + H+ (R01775, EC 1.1.1.3). Catalysed by homoserine dehydrogenase: AADH33_11410.
(4) L-Homoserine <=> O-Succinyl-L-homoserine. Succinyl-CoA + L-Homoserine <=> CoA + O-Succinyl-L-homoserine (R01777, EC 2.3.1.46). Catalysed by homoserine O-acetyltransferase/O-succinyltransferase: AADH33_10705.
(5) O-Succinyl-L-homoserine => L-Cystathionine. Reaction R03260. No gene is listed for this step.
(6) From the product of step 3: L-Homoserine => O-Phospho-L-homoserine. Reaction R01771. No gene is listed for this step.
(7) O-Phospho-L-homoserine => L-Cystathionine. Reaction R13363. No gene is listed for this step.
(8) L-Cystathionine => L-Homocysteine. L-Cystathionine + H2O <=> L-Homocysteine + Ammonia + Pyruvate (R01286, EC 4.4.1.13). Catalysed by cysteine-S-conjugate beta-lyase: AADH33_12935.
(9) L-Homocysteine => L-Methionine. 5-Methyltetrahydrofolate + L-Homocysteine <=> Tetrahydrofolate + L-Methionine (R00946, EC 2.1.1.13). Catalysed by 5-methyltetrahydrofolate--homocysteine methyltransferase: metH (AADH33_10460). Alternatively: 5-Methyltetrahydropteroyltri-L-glutamate + L-Homocysteine <=> Tetrahydropteroyltri-L-glutamate + L-Methionine (R04405, EC 2.1.1.14). Catalysed by 5-methyltetrahydropteroyltriglutamate--homocysteine methyltransferase: AADH33_00580.

## Methionine degradation (module M00035, partly present)
(1) L-Methionine => S-Adenosyl-L-methionine. Orthophosphate + Diphosphate + S-Adenosyl-L-methionine <=> ATP + L-Methionine + H2O (R00177, EC 2.5.1.6). Catalysed by S-adenosylmethionine synthetase: metK (AADH33_08370).
(2) S-Adenosyl-L-methionine => S-Adenosyl-L-homocysteine. Reaction R04858. No gene is listed for this step.
(3) S-Adenosyl-L-homocysteine => L-Homocysteine. S-Adenosyl-L-homocysteine + H2O <=> Adenosine + L-Homocysteine (R00192, EC 3.13.2.1). Catalysed by adenosylhomocysteinase: ahcY (AADH33_07290).
(4) L-Serine + L-Homocysteine => L-Cystathionine. Reaction R01290. No gene is listed for this step.

## Further reactions
5'-Methylthioadenosine => S-Methyl-5-thio-D-ribose 1-phosphate. 5'-Methylthioadenosine + Orthophosphate <=> Adenine + S-Methyl-5-thio-D-ribose 1-phosphate (R01402, EC 2.4.2.28). Catalysed by 5'-methylthioadenosine phosphorylase: mtnP (AADH33_08930); purine-nucleoside/S-methyl-5'-thioadenosine phosphorylase / adenosine deaminase: AADH33_05830.
4-Methylthio-2-oxobutanoic acid => L-Methionine. 4-Methylthio-2-oxobutanoic acid + L-Glutamate <=> L-Methionine + 2-Oxoglutarate (R07396, EC 2.6.1.57). Catalysed by aromatic-amino-acid transaminase: AADH33_08285.
L-Serine <=> O-Acetyl-L-serine. L-Serine + Acetyl-CoA <=> O-Acetyl-L-serine + CoA (R00586, EC 2.3.1.30). Catalysed by serine O-acetyltransferase: cysE (AADH33_06255).
Methanethiol => L-Methionine. O-Acetyl-L-homoserine + Methanethiol <=> L-Methionine + Acetate (R00651, EC 2.5.1.49). Catalysed by O-acetylhomoserine (thiol)-lyase: AADH33_01515.
L-Homoserine => O-Acetyl-L-homoserine. Acetyl-CoA + L-Homoserine <=> CoA + O-Acetyl-L-homoserine (R01776, EC 2.3.1.31). Catalysed by homoserine O-acetyltransferase/O-succinyltransferase: AADH33_10705.
O-Acetyl-L-homoserine => L-Homocysteine. O-Acetyl-L-homoserine + Hydrogen sulfide <=> L-Homocysteine + Acetate (R01287, EC 2.5.1.49). Catalysed by O-acetylhomoserine (thiol)-lyase: AADH33_01515.
O-Acetyl-L-homoserine => L-Homocysteine. O-Acetyl-L-homoserine + Thiosulfate + Thioredoxin + H+ <=> L-Homocysteine + Sulfite + Thioredoxin disulfide + Acetate (R02026). Catalysed by O-acetylhomoserine (thiol)-lyase: AADH33_01515.
2-Oxobutanoate <=> (S)-2-Aminobutanoate. (S)-2-Aminobutanoate + 2-Oxoglutarate <=> 2-Oxobutanoate + L-Glutamate (R10991, EC 2.6.1.42). Catalysed by branched-chain amino acid aminotransferase: AADH33_06070.
(S)-2-Aminobutanoate => gamma-L-Glutamyl-L-2-aminobutyrate. ATP + L-Glutamate + (S)-2-Aminobutanoate <=> ADP + Orthophosphate + gamma-L-Glutamyl-L-2-aminobutyrate (R10993, EC 6.3.2.2). Catalysed by glutamate---cysteine ligase: gshA (AADH33_12740).
O-Succinyl-L-homoserine => L-Homocysteine. O-Succinyl-L-homoserine + Hydrogen sulfide <=> L-Homocysteine + Succinate (R01288, EC 2.5.1.-). Catalysed by O-succinylhomoserine sulfhydrylase: AADH33_08675.
L-Cysteine <=> Pyruvate. L-Cysteine + H2O <=> Hydrogen sulfide + Pyruvate + Ammonia (R00782, EC 4.4.1.13). Catalysed by cysteine-S-conjugate beta-lyase: AADH33_12935.
3-Sulfino-L-alanine => 3-Sulfinylpyruvate. 3-Sulfino-L-alanine + 2-Oxoglutarate <=> 3-Sulfinylpyruvate + L-Glutamate (R02619, EC 2.6.1.1). Catalysed by aspartate aminotransferase: AADH33_09035.
L-Cysteine <=> Mercaptopyruvate. L-Cysteine + 2-Oxoglutarate <=> Mercaptopyruvate + Glutamate (R00896, EC 2.6.1.1). Catalysed by aspartate aminotransferase: AADH33_09035.
L-Cysteate <=> 3-Sulfopyruvate. L-Cysteate + 2-Oxoglutarate <=> 3-Sulfopyruvate + L-Glutamate (R02433, EC 2.6.1.1). Catalysed by aspartate aminotransferase: AADH33_09035.
L-Cysteate => HSO3- + Pyruvate. L-Cysteate + H2O <=> Pyruvate + HSO3- + Ammonia (R07634, EC 4.4.1.25). Catalysed by L-cysteate sulfo-lyase: AADH33_09280.
L-Cysteine <=> D-Cysteine (R00903, EC 5.1.1.10). Catalysed by amino-acid racemase: AADH33_12840.
L-Cystine => Thiocysteine. L-Cystine + H2O <=> Pyruvate + Ammonia + Thiocysteine (R02408, EC 4.4.1.13). Catalysed by cysteine-S-conjugate beta-lyase: AADH33_12935.
L-Serine => Dehydroalanine. L-Serine <=> Dehydroalanine + H2O (R00590, EC 4.3.1.17). Catalysed by L-serine dehydratase: AADH33_06175.
O-Phospho-L-serine <=> 3-Phosphonooxypyruvate. O-Phospho-L-serine + 2-Oxoglutarate <=> 3-Phosphonooxypyruvate + L-Glutamate (R04173, EC 2.6.1.52). Catalysed by phosphoserine aminotransferase: serC (AADH33_07215).
3-Phosphonooxypyruvate <=> 3-Phospho-D-glycerate. 3-Phospho-D-glycerate + NAD+ <=> 3-Phosphonooxypyruvate + NADH + H+ (R01513, EC 1.1.1.95). Catalysed by D-3-phosphoglycerate dehydrogenase / 2-oxoglutarate reductase: serA (AADH33_10725).
O-Acetyl-L-serine => S-Sulfo-L-cysteine. O-Acetyl-L-serine + Thiosulfate <=> S-Sulfo-L-cysteine + Acetate (R03132, EC 2.5.1.144). Catalysed by S-sulfo-L-cysteine synthase (O-acetyl-L-serine-dependent): cysM (AADH33_10860).
(2R)-3-Sulfolactate <=> 3-Sulfopyruvate. (2R)-3-Sulfolactate + NAD+ <=> 3-Sulfopyruvate + NADH + H+ (R07136, EC 1.1.1.37). Catalysed by malate dehydrogenase: AADH33_02340.
D-Cysteate + H2O <=> Pyruvate + HSO3- + Ammonia (R13759). Catalysed by L-cysteate sulfo-lyase: AADH33_09280.
